Lactobacillus reuteri JCM 1112 (Tjmoutinho/Lactobacillus): Benzoate degradation
Organism: Limosilactobacillus reuteri subsp. reuteri JCM 1112 = DSM 20016
4 reactions and 3 genes.
The model file names no subsystems; reactions are grouped by the subsystem or pathway that their identifiers have in BiGG, VMH, KEGG or MetaCyc, so a group may be only a fragment of its pathway.

reaction | equation | compartment | EC | gene rule | PMID
rxn01452_c: (S)-3-Hydroxybutanoyl-CoA:NADP+ oxidoreductase | NADP + (S)-3-Hydroxybutyryl-CoA <-> NADPH + H+ + Acetoacetyl-CoA | cytosol | 1.1.1.157 | 557433_._4_._peg_._105 or 557433_._4_._peg_._105 | -
rxn11610_c: rxn11610 | H2O + 4-Carboxy-2-hydroxymuconate semialdehyde <-> Formate + H+ + 4-Methylene-2-oxoglutarate | cytosol | 3.7.1.- | 557433_._4_._peg_._1772 | -
rxn02483_c: 4-Carboxymuconolactone carboxy-lyase | H+ + 4-Carboxymuconolactone -> CO2 + 3-oxoadipate-enol-lactone | cytosol | 4.1.1.44 | 557433_._4_._peg_._1974 | -
rxn03873_c: rxn03873 | 2 H2O + 6-Ketoxycyclohex-1-ene-1-carboxyl-CoA <-> H+ + 3-Hydroxypimelyl-CoA | cytosol | 3.7.1.-, 3.7.1.21 | 557433_._4_._peg_._1772 | -

Genes: 557433_._4_._peg_._105, 557433_._4_._peg_._1772, 557433_._4_._peg_._1974